FA metabolism in Homo sapiens
Subsystem of S1SBMLmodel (Benjamin-Reyes-S/MitoCore-curation-workflow), a genome-scale metabolic model of Homo sapiens. It holds 39 reactions and 9 genes.

1. ACADLC16 MitoCore Palmitoyl-CoA + Q --> trans-Hexadec-2-enoyl-CoA + QH2, EC 1.3.8.8, 1.5.5.1
   H2O [mitochondrion] + Palmitoyl-CoA [mitochondrion] + Ubiquinone [mitochondrion] + 0.0514403 Pseudo-metabolite of protein ENSG00000171503 [sMOMENT] + 5.97485 prot_pool pseudometabolite for unmeasured proteins [autoPACMEN] => Ubiquinol [mitochondrion] + (S)-3-Hydroxyhexadecanoyl-CoA [mitochondrion]
   Genes: ACADL and ETFDH
   KEGG R01279

2. MTPC16 MitoCore trans-Hexadec-2-enoyl-CoA + H2O + NAD+ + CoA -> Tetradecanoyl-CoA + NADH + Acetyl-CoA, EC 4.2.1.74, 1.1.1.211, 2.3.1.16
   (S)-3-Hydroxyhexadecanoyl-CoA [mitochondrion] + H2O [mitochondrion] + NAD [mitochondrion] + CoA [mitochondrion] + 0.0896057 Pseudo-metabolite of protein ENSG00000084754 [sMOMENT] + 0.0896057 Pseudo-metabolite of protein ENSG00000138029 [sMOMENT] + 12.0335 prot_pool pseudometabolite for unmeasured proteins [autoPACMEN] => NADH [mitochondrion] + H [mitochondrion] + Tetradecanoyl-CoA [mitochondrion] + Acetyl-CoA [mitochondrion]
   Genes: HADHA and HADHB
   KEGG R04738, R04737

3. MTPC16 MitoCore trans-Hexadec-2-enoyl-CoA + H2O + NAD+ + CoA -> Tetradecanoyl-CoA + NADH + Acetyl-CoA, EC 4.2.1.74, 1.1.1.211, 2.3.1.16
   NADH [mitochondrion] + H [mitochondrion] + Tetradecanoyl-CoA [mitochondrion] + Acetyl-CoA [mitochondrion] + 0.0896057 Pseudo-metabolite of protein ENSG00000084754 [sMOMENT] + 0.0896057 Pseudo-metabolite of protein ENSG00000138029 [sMOMENT] + 12.0335 prot_pool pseudometabolite for unmeasured proteins [autoPACMEN] => (S)-3-Hydroxyhexadecanoyl-CoA [mitochondrion] + H2O [mitochondrion] + NAD [mitochondrion] + CoA [mitochondrion]
   Genes: HADHA and HADHB
   KEGG R04738, R04737

4. MTPC14 MitoCore trans-Hexadec-2-enoyl-CoA + H2O + NAD+ + CoA -> Lauroyl-CoA + NADH + Acetyl-CoA, EC 4.2.1.74, 1.1.1.211, 2.3.1.16
   NADH [mitochondrion] + H [mitochondrion] + Lauroyl-CoA [mitochondrion] + Acetyl-CoA [mitochondrion] + 0.0896057 Pseudo-metabolite of protein ENSG00000084754 [sMOMENT] + 0.0896057 Pseudo-metabolite of protein ENSG00000138029 [sMOMENT] + 12.0335 prot_pool pseudometabolite for unmeasured proteins [autoPACMEN] => trans-Tetradec-2-enoyl-CoA [mitochondrion] + H2O [mitochondrion] + NAD [mitochondrion] + CoA [mitochondrion]
   Genes: HADHA and HADHB
   KEGG R04740, R04739

5. MTPC14 MitoCore trans-Hexadec-2-enoyl-CoA + H2O + NAD+ + CoA -> Lauroyl-CoA + NADH + Acetyl-CoA, EC 4.2.1.74, 1.1.1.211, 2.3.1.16
   trans-Tetradec-2-enoyl-CoA [mitochondrion] + H2O [mitochondrion] + NAD [mitochondrion] + CoA [mitochondrion] + 0.0896057 Pseudo-metabolite of protein ENSG00000084754 [sMOMENT] + 0.0896057 Pseudo-metabolite of protein ENSG00000138029 [sMOMENT] + 12.0335 prot_pool pseudometabolite for unmeasured proteins [autoPACMEN] => NADH [mitochondrion] + H [mitochondrion] + Lauroyl-CoA [mitochondrion] + Acetyl-CoA [mitochondrion]
   Genes: HADHA and HADHB
   KEGG R04740, R04739

6. r0724 Decanoyl-CoA + Acetyl-CoA --> CoA + 3-Oxododecanoyl-CoA, EC 2.3.1.16
   Acetyl-CoA [mitochondrion] + Decanoyl-CoA [mitochondrion] + 0.0896057 Pseudo-metabolite of protein ENSG00000167315 [sMOMENT] + 3.75663 prot_pool pseudometabolite for unmeasured proteins [autoPACMEN] => CoA [mitochondrion] + 3-Oxododecanoyl-CoA [mitochondrion]
   Genes: ACAA2
   KEGG R04742

7. r0722 (S)-3-Hydroxydodecanoyl-CoA + NAD+ --> 3-Oxododecanoyl-CoA + NADH + H+, EC 1.1.1.35
   H [mitochondrion] + NADH [mitochondrion] + 3-Oxododecanoyl-CoA [mitochondrion] + 0.00245821 Pseudo-metabolite of protein ENSG00000138796 [sMOMENT] + 0.0843019 prot_pool pseudometabolite for unmeasured proteins [autoPACMEN] => NAD [mitochondrion] + (S)-3-Hydroxydodecanoyl-CoA [mitochondrion]
   Genes: HADH
   KEGG R04741

8. r0660 (S)-3-Hydroxydodecanoyl-CoA --> 2-trans-Dodecenoyl-CoA + H2O, EC 4.2.1.17
   (S)-3-Hydroxydodecanoyl-CoA [mitochondrion] + 0.00145054 Pseudo-metabolite of protein ENSG00000127884 [sMOMENT] + 0.045528 prot_pool pseudometabolite for unmeasured proteins [autoPACMEN] => H2O [mitochondrion] + 2-trans-Dodecenoyl-CoA [mitochondrion]
   Genes: ECHS1
   KEGG R04170

9. r0660 (S)-3-Hydroxydodecanoyl-CoA --> 2-trans-Dodecenoyl-CoA + H2O, EC 4.2.1.17
   H2O [mitochondrion] + 2-trans-Dodecenoyl-CoA [mitochondrion] + 0.00145054 Pseudo-metabolite of protein ENSG00000127884 [sMOMENT] + 0.045528 prot_pool pseudometabolite for unmeasured proteins [autoPACMEN] => (S)-3-Hydroxydodecanoyl-CoA [mitochondrion]
   Genes: ECHS1
   KEGG R04170

10. r0722 (S)-3-Hydroxydodecanoyl-CoA + NAD+ --> 3-Oxododecanoyl-CoA + NADH + H+, EC 1.1.1.35
   NAD [mitochondrion] + (S)-3-Hydroxydodecanoyl-CoA [mitochondrion] + 0.00245821 Pseudo-metabolite of protein ENSG00000138796 [sMOMENT] + 0.0843019 prot_pool pseudometabolite for unmeasured proteins [autoPACMEN] => H [mitochondrion] + NADH [mitochondrion] + 3-Oxododecanoyl-CoA [mitochondrion]
   Genes: HADH
   KEGG R04741

11. r0724 Decanoyl-CoA + Acetyl-CoA --> CoA + 3-Oxododecanoyl-CoA, EC 2.3.1.16
   CoA [mitochondrion] + 3-Oxododecanoyl-CoA [mitochondrion] + 0.0896057 Pseudo-metabolite of protein ENSG00000167315 [sMOMENT] + 3.75663 prot_pool pseudometabolite for unmeasured proteins [autoPACMEN] => Acetyl-CoA [mitochondrion] + Decanoyl-CoA [mitochondrion]
   Genes: ACAA2
   KEGG R04742

12. r0634 Octanoyl-CoA + Acetyl-CoA --> CoA + 3-Oxodecanoyl-CoA, EC 2.3.1.16
   Acetyl-CoA [mitochondrion] + Octanoyl-CoA [mitochondrion] + 0.0896057 Pseudo-metabolite of protein ENSG00000167315 [sMOMENT] + 3.75663 prot_pool pseudometabolite for unmeasured proteins [autoPACMEN] => CoA [mitochondrion] + 3-Oxodecanoyl-CoA [mitochondrion]
   Genes: ACAA2
   KEGG R03778

13. r0726 (S)-Hydroxydecanoyl-CoA + NAD+ --> 3-Oxodecanoyl-CoA + NADH + H+, EC 1.1.1.35
   3-Oxodecanoyl-CoA [mitochondrion] + NADH [mitochondrion] + H [mitochondrion] + 0.00245821 Pseudo-metabolite of protein ENSG00000138796 [sMOMENT] + 0.0843019 prot_pool pseudometabolite for unmeasured proteins [autoPACMEN] => (S)-Hydroxydecanoyl-CoA [mitochondrion] + NAD [mitochondrion]
   Genes: HADH
   KEGG R04743

14. r0728 (S)-Hydroxydecanoyl-CoA --> trans-Dec-2-enoyl-CoA + H2O, EC 4.2.1.17
   (S)-Hydroxydecanoyl-CoA [mitochondrion] + 0.00145054 Pseudo-metabolite of protein ENSG00000127884 [sMOMENT] + 0.045528 prot_pool pseudometabolite for unmeasured proteins [autoPACMEN] => H2O [mitochondrion] + trans-Dec-2-enoyl-CoA [mitochondrion]
   Genes: ECHS1
   KEGG R04744

15. r0728 (S)-Hydroxydecanoyl-CoA --> trans-Dec-2-enoyl-CoA + H2O, EC 4.2.1.17
   H2O [mitochondrion] + trans-Dec-2-enoyl-CoA [mitochondrion] + 0.00145054 Pseudo-metabolite of protein ENSG00000127884 [sMOMENT] + 0.045528 prot_pool pseudometabolite for unmeasured proteins [autoPACMEN] => (S)-Hydroxydecanoyl-CoA [mitochondrion]
   Genes: ECHS1
   KEGG R04744

16. r0726 (S)-Hydroxydecanoyl-CoA + NAD+ --> 3-Oxodecanoyl-CoA + NADH + H+, EC 1.1.1.35
   (S)-Hydroxydecanoyl-CoA [mitochondrion] + NAD [mitochondrion] + 0.00245821 Pseudo-metabolite of protein ENSG00000138796 [sMOMENT] + 0.0843019 prot_pool pseudometabolite for unmeasured proteins [autoPACMEN] => 3-Oxodecanoyl-CoA [mitochondrion] + NADH [mitochondrion] + H [mitochondrion]
   Genes: HADH
   KEGG R04743

17. r0634 Octanoyl-CoA + Acetyl-CoA --> CoA + 3-Oxodecanoyl-CoA, EC 2.3.1.16
   CoA [mitochondrion] + 3-Oxodecanoyl-CoA [mitochondrion] + 0.0896057 Pseudo-metabolite of protein ENSG00000167315 [sMOMENT] + 3.75663 prot_pool pseudometabolite for unmeasured proteins [autoPACMEN] => Acetyl-CoA [mitochondrion] + Octanoyl-CoA [mitochondrion]
   Genes: ACAA2
   KEGG R03778

18. r0732 CoA + 3-Oxooctanoyl-CoA  --> Hexanoyl-CoA + Acetyl-CoA, EC 2.3.1.16
   Hexanoyl-CoA [mitochondrion] + Acetyl-CoA [mitochondrion] + 0.0896057 Pseudo-metabolite of protein ENSG00000167315 [sMOMENT] + 3.75663 prot_pool pseudometabolite for unmeasured proteins [autoPACMEN] => CoA [mitochondrion] + 3-Oxooctanoyl-CoA [mitochondrion]
   Genes: ACAA2
   KEGG R04747

19. r0730 (S)-Hydroxyoctanoyl-CoA + NAD+ --> 3-Oxooctanoyl-CoA + NADH + H+, EC 1.1.1.35
   3-Oxooctanoyl-CoA [mitochondrion] + NADH [mitochondrion] + H [mitochondrion] + 0.00245821 Pseudo-metabolite of protein ENSG00000138796 [sMOMENT] + 0.0843019 prot_pool pseudometabolite for unmeasured proteins [autoPACMEN] => (S)-3-Hydroxyoctanoyl-CoA [mitochondrion] + NAD [mitochondrion]
   Genes: HADH
   KEGG R04745

20. r0731 trans-Oct-2-enoyl-CoA + H2O --> (S)-Hydroxyoctanoyl-CoA, EC 4.2.1.17
   (S)-3-Hydroxyoctanoyl-CoA [mitochondrion] + 0.00145054 Pseudo-metabolite of protein ENSG00000127884 [sMOMENT] + 0.045528 prot_pool pseudometabolite for unmeasured proteins [autoPACMEN] => trans-Oct-2-enoyl-CoA [mitochondrion] + H2O [mitochondrion]
   Genes: ECHS1
   KEGG R04746

21. r0731 trans-Oct-2-enoyl-CoA + H2O --> (S)-Hydroxyoctanoyl-CoA, EC 4.2.1.17
   trans-Oct-2-enoyl-CoA [mitochondrion] + H2O [mitochondrion] + 0.00145054 Pseudo-metabolite of protein ENSG00000127884 [sMOMENT] + 0.045528 prot_pool pseudometabolite for unmeasured proteins [autoPACMEN] => (S)-3-Hydroxyoctanoyl-CoA [mitochondrion]
   Genes: ECHS1
   KEGG R04746

22. r0730 (S)-Hydroxyoctanoyl-CoA + NAD+ --> 3-Oxooctanoyl-CoA + NADH + H+, EC 1.1.1.35
   (S)-3-Hydroxyoctanoyl-CoA [mitochondrion] + NAD [mitochondrion] + 0.00245821 Pseudo-metabolite of protein ENSG00000138796 [sMOMENT] + 0.0843019 prot_pool pseudometabolite for unmeasured proteins [autoPACMEN] => 3-Oxooctanoyl-CoA [mitochondrion] + NADH [mitochondrion] + H [mitochondrion]
   Genes: HADH
   KEGG R04745

23. r0732 CoA + 3-Oxooctanoyl-CoA  --> Hexanoyl-CoA + Acetyl-CoA, EC 2.3.1.16
   CoA [mitochondrion] + 3-Oxooctanoyl-CoA [mitochondrion] + 0.0896057 Pseudo-metabolite of protein ENSG00000167315 [sMOMENT] + 3.75663 prot_pool pseudometabolite for unmeasured proteins [autoPACMEN] => Hexanoyl-CoA [mitochondrion] + Acetyl-CoA [mitochondrion]
   Genes: ACAA2
   KEGG R04747

24. r1450 Hexanoyl-CoA + Q --> trans-Hex-2-enoyl-CoA + QH2, EC 1.3.8.7, 1.5.5.1
   Hexanoyl-CoA [mitochondrion] + Ubiquinone [mitochondrion] + 0.0165344 Pseudo-metabolite of protein ENSG00000117054 [sMOMENT] + 0.0165344 Pseudo-metabolite of protein ENSG00000171503 [sMOMENT] + 1.90283 prot_pool pseudometabolite for unmeasured proteins [autoPACMEN] => trans-Hex-2-enoyl-CoA [mitochondrion] + Ubiquinol [mitochondrion]
   Genes: ACADM and ETFDH
   KEGG R04751

25. r0734 trans-Hex-2-enoyl-CoA + H2O --> (S)-Hydroxyhexanoyl-CoA, EC 4.2.1.17
   trans-Hex-2-enoyl-CoA [mitochondrion] + H2O [mitochondrion] + 0.00145054 Pseudo-metabolite of protein ENSG00000127884 [sMOMENT] + 0.045528 prot_pool pseudometabolite for unmeasured proteins [autoPACMEN] => (S)-Hydroxyhexanoyl-CoA [mitochondrion]
   Genes: ECHS1
   KEGG R04749

26. r0734 trans-Hex-2-enoyl-CoA + H2O --> (S)-Hydroxyhexanoyl-CoA, EC 4.2.1.17
   (S)-Hydroxyhexanoyl-CoA [mitochondrion] + 0.00145054 Pseudo-metabolite of protein ENSG00000127884 [sMOMENT] + 0.045528 prot_pool pseudometabolite for unmeasured proteins [autoPACMEN] => trans-Hex-2-enoyl-CoA [mitochondrion] + H2O [mitochondrion]
   Genes: ECHS1
   KEGG R04749

27. r0733 (S)-Hydroxyhexanoyl-CoA + NAD+ --> 3-Oxohexanoyl-CoA + NADH + H+, EC 1.1.1.35
   (S)-Hydroxyhexanoyl-CoA [mitochondrion] + NAD [mitochondrion] + 0.00245821 Pseudo-metabolite of protein ENSG00000138796 [sMOMENT] + 0.0843019 prot_pool pseudometabolite for unmeasured proteins [autoPACMEN] => 3-Oxohexanoyl-CoA [mitochondrion] + NADH [mitochondrion] + H [mitochondrion]
   Genes: HADH
   KEGG R04748

28. r0733 (S)-Hydroxyhexanoyl-CoA + NAD+ --> 3-Oxohexanoyl-CoA + NADH + H+, EC 1.1.1.35
   3-Oxohexanoyl-CoA [mitochondrion] + NADH [mitochondrion] + H [mitochondrion] + 0.00245821 Pseudo-metabolite of protein ENSG00000138796 [sMOMENT] + 0.0843019 prot_pool pseudometabolite for unmeasured proteins [autoPACMEN] => (S)-Hydroxyhexanoyl-CoA [mitochondrion] + NAD [mitochondrion]
   Genes: HADH
   KEGG R04748

29. r0287 CoA + 3-Oxohexanoyl-CoA --> Acetyl-CoA + Butanoyl-CoA, EC 2.3.1.16
   CoA [mitochondrion] + 3-Oxohexanoyl-CoA [mitochondrion] + 0.0896057 Pseudo-metabolite of protein ENSG00000167315 [sMOMENT] + 3.75663 prot_pool pseudometabolite for unmeasured proteins [autoPACMEN] => Acetyl-CoA [mitochondrion] + Butanoyl-CoA [mitochondrion]
   Genes: ACAA2
   KEGG R01177

30. r0287 CoA + 3-Oxohexanoyl-CoA --> Acetyl-CoA + Butanoyl-CoA, EC 2.3.1.16
   Acetyl-CoA [mitochondrion] + Butanoyl-CoA [mitochondrion] + 0.0896057 Pseudo-metabolite of protein ENSG00000167315 [sMOMENT] + 3.75663 prot_pool pseudometabolite for unmeasured proteins [autoPACMEN] => CoA [mitochondrion] + 3-Oxohexanoyl-CoA [mitochondrion]
   Genes: ACAA2
   KEGG R01177

31. r1446 Butanoyl-CoA + Q --> QH2 + Crotonoyl-CoA, EC 1.3.8.1, 1.5.5.1
   Butanoyl-CoA [mitochondrion] + Ubiquinone [mitochondrion] + 0.0102501 Pseudo-metabolite of protein ENSG00000122971 [sMOMENT] + 0.0102501 Pseudo-metabolite of protein ENSG00000171503 [sMOMENT] + 1.15613 prot_pool pseudometabolite for unmeasured proteins [autoPACMEN] => Crotonoyl-CoA [mitochondrion] + Ubiquinol [mitochondrion]
   Genes: ACADS and ETFDH
   KEGG R01175

32. ECOAH1m (S)-3-Hydroxybutanoyl-CoA --> Crotonoyl-CoA + H2O, EC 4.2.1.17
   H2O [mitochondrion] + Crotonoyl-CoA [mitochondrion] + 0.00145054 Pseudo-metabolite of protein ENSG00000127884 [sMOMENT] + 0.045528 prot_pool pseudometabolite for unmeasured proteins [autoPACMEN] => (S)-3-Hydroxybutanoyl-CoA [mitochondrion]
   Genes: ECHS1
   KEGG R03026

33. ECOAH1m (S)-3-Hydroxybutanoyl-CoA --> Crotonoyl-CoA + H2O, EC 4.2.1.17
   (S)-3-Hydroxybutanoyl-CoA [mitochondrion] + 0.00145054 Pseudo-metabolite of protein ENSG00000127884 [sMOMENT] + 0.045528 prot_pool pseudometabolite for unmeasured proteins [autoPACMEN] => H2O [mitochondrion] + Crotonoyl-CoA [mitochondrion]
   Genes: ECHS1
   KEGG R03026

34. HACD1m Acetoacetyl-CoA + NADH + H+ --> (S)-3-Hydroxybutanoyl-CoA + NAD+, EC 1.1.1.35
   NAD [mitochondrion] + (S)-3-Hydroxybutanoyl-CoA [mitochondrion] + 0.00245821 Pseudo-metabolite of protein ENSG00000138796 [sMOMENT] + 0.0843019 prot_pool pseudometabolite for unmeasured proteins [autoPACMEN] => H [mitochondrion] + NADH [mitochondrion] + Acetoacetyl-CoA [mitochondrion]
   Genes: HADH
   KEGG R01975

35. HACD1m Acetoacetyl-CoA + NADH + H+ --> (S)-3-Hydroxybutanoyl-CoA + NAD+, EC 1.1.1.35
   H [mitochondrion] + NADH [mitochondrion] + Acetoacetyl-CoA [mitochondrion] + 0.00179211 Pseudo-metabolite of protein ENSG00000138796 [sMOMENT] + 0.0614588 prot_pool pseudometabolite for unmeasured proteins [autoPACMEN] => NAD [mitochondrion] + (S)-3-Hydroxybutanoyl-CoA [mitochondrion]
   Genes: HADH
   KEGG R01975

36. r1448 Octanoyl-CoA + Q --> trans-Oct-2-enoyl-CoA + QH2, EC 1.3.8.7, 1.5.5.1
   Octanoyl-CoA [mitochondrion] + Ubiquinone [mitochondrion] + 0.0165344 Pseudo-metabolite of protein ENSG00000117054 [sMOMENT] + 0.0165344 Pseudo-metabolite of protein ENSG00000171503 [sMOMENT] + 1.90283 prot_pool pseudometabolite for unmeasured proteins [autoPACMEN] => trans-Oct-2-enoyl-CoA [mitochondrion] + Ubiquinol [mitochondrion]
   Genes: ACADM and ETFDH
   KEGG R03777

37. r1451 Decanoyl-CoA + Q -->trans-Dec-2-enoyl-CoA + QH2, EC 1.3.8.7, 1.5.5.1
   Decanoyl-CoA [mitochondrion] + Ubiquinone [mitochondrion] + 0.0165344 Pseudo-metabolite of protein ENSG00000117054 [sMOMENT] + 0.0165344 Pseudo-metabolite of protein ENSG00000171503 [sMOMENT] + 1.90283 prot_pool pseudometabolite for unmeasured proteins [autoPACMEN] => Ubiquinol [mitochondrion] + trans-Dec-2-enoyl-CoA [mitochondrion]
   Genes: ACADM and ETFDH
   KEGG R04754

38. r1447 Lauroyl-CoA + Q --> 2-trans-Dodecenoyl-CoA + QH2, EC 1.3.8.7, 1.5.5.1
   Lauroyl-CoA [mitochondrion] + Ubiquinone [mitochondrion] + 0.0165344 Pseudo-metabolite of protein ENSG00000117054 [sMOMENT] + 0.0165344 Pseudo-metabolite of protein ENSG00000171503 [sMOMENT] + 1.90283 prot_pool pseudometabolite for unmeasured proteins [autoPACMEN] => Ubiquinol [mitochondrion] + 2-trans-Dodecenoyl-CoA [mitochondrion]
   Genes: ACADM and ETFDH
   KEGG R03857

39. ACADLC14 MitoCore Tetradecanoyl-CoA + Q --> trans-Tetradec-2-enoyl-CoA + QH2, EC 1.3.8.8, 1.5.5.1
   H2O [mitochondrion] + Ubiquinone [mitochondrion] + Tetradecanoyl-CoA [mitochondrion] + 0.0514403 Pseudo-metabolite of protein ENSG00000171503 [sMOMENT] + 5.97485 prot_pool pseudometabolite for unmeasured proteins [autoPACMEN] => Ubiquinol [mitochondrion] + trans-Tetradec-2-enoyl-CoA [mitochondrion]
   Genes: ACADL and ETFDH
   KEGG R03990